NT5068 (franciscozorrilla/melanie_screen_GEMs): Aromatic Compounds Degradation, Nicotinic acid pathway
Organism: an organism or community that the file does not name
6 reactions and 1 gene.
The model file names no subsystems; reactions are grouped by the subsystem or pathway that their identifiers have in BiGG, VMH, KEGG or MetaCyc, so a group may be only a fragment of its pathway.

1. Nicotinic acid 6 Hydroxylase
   Nicotinate + 0.5 O2 → 6-Hydroxynicotinate  (cytosol)

2. 6 hydroxynicotinic acid monooxygenase, EC 1.14.13.114
   2 H+ + Nicotinamide adenine dinucleotide - reduced + O2 + 6-Hydroxynicotinate → CO2 + H2O + Nicotinamide adenine dinucleotide + 2,5-Dihydroxypyridine  (cytosol)

3. 2 5 dihydroxypyridine dioxygenase, EC 1.13.11.9
   O2 + 2,5-Dihydroxypyridine → H+ + N-Formyl maleamic acid  (cytosol)

4. N Formyl maleate deformylase, EC 3.5.1.106
   H2O + N-Formyl maleamic acid → Formate + H+ + Maleamate  (cytosol)

5. Pyrazinamidase, EC 3.5.1.107
   H2O + Maleamate → Ammonium + Maleate  (cytosol)
   Genes: NZ_CP019962_1_2277

6. Maleate cis trans isomerase, EC 5.2.1.1
   Maleate ⇌ Fumarate  (cytosol)